Glycerolipid metabolism in an organism or community that the file does not name
Subsystem of ThominisUnknown (maureencarey/paradigm), a genome-scale metabolic model of an organism or community that the file does not name. It holds 72 reactions and 4 genes.
The model file names no subsystems; reactions are grouped by the subsystem or pathway that their identifiers have in BiGG, VMH, KEGG or MetaCyc, so a group may be only a fragment of its pathway.

- D-Glyceraldehyde + H+ + NADPH → Glycerol + NADP+ in the cytosol. Alcohol dehydrogenase  glycerol  NADP (EC 1.1.1.2, 1.1.1.72, 1.1.1.21, 1.1.1.372), encoded by THOM_0395-t26_1-p1.
- ATP + CoA + Octadecenoate (n-C18:1) → AMP + (11Z)-octadecenoyl-coa + Diphosphate in the cytosol. Long-chain acyl-CoA synthetase (18:1(11Z)), encoded by THOM_2271-t26_1-p1.
- Glycerol 3-phosphate + (11Z)-octadecenoyl-coa → 1-octadec-11-enoyl-sn-glycerol 3-phosphate + CoA in the cytosol. Glycerol-3-phosphate: acyl-coa acyltransferase (18:1(11Z)), encoded by THOM_3269-t26_1-p1.
- 1,2-Diacyl-sn-glycerol (1-hexadecanoyl,2-(11Z)-octadecenoyl, 16:0/18:1(11Z)) + 1-octadecanoyl,2-(9Z)-octadecenoyl-sn-glycerol 3-phosphate → 1-octadecanoyl-sn-glycerol 3-phosphate + Triacylglycerol (16:0/18:1(11Z)/18:1(9Z)) in the cytosol. Phospholipid: diacylglycerol acyltransferase (18:1(9Z)), encoded by THOM_0977-t26_1-p1.
- 1,2-Diacyl-sn-glycerol (1-hexadecanoyl,2-(11Z)-octadecenoyl, 16:0/18:1(11Z)) + 1,2-di-(9Z)-octadecenoyl-sn-glycerol 3-phosphate → 1-octadec-9-enoyl-sn-glycerol 3-phosphate + Triacylglycerol (16:0/18:1(11Z)/18:1(9Z)) in the cytosol. Phospholipid: diacylglycerol acyltransferase (18:1(9Z)), encoded by THOM_0977-t26_1-p1.
- 1,2-Diacyl-sn-glycerol (1-hexadecanoyl,2-(9Z)-octadecenoyl, 16:0/18:1(9Z)) + 1-(11Z)-octadecenoyl,2-hexadecanoyl-sn-glycerol 3-phosphate → 1-octadec-11-enoyl-sn-glycerol 3-phosphate + Triacylglycerol (16:0/18:1(9Z)/16:0) in the cytosol. Phospholipid: diacylglycerol acyltransferase (16:0), encoded by THOM_0977-t26_1-p1.
- 1,2-Diacyl-sn-glycerol (1-hexadecanoyl,2-(9Z)-octadecenoyl, 16:0/18:1(9Z)) + 1-hexadecanoyl,2-(11Z)-octadecenoyl-sn-glycerol 3-phosphate → 1-hexadecanoyl-sn-glycerol 3-phosphate + Triacylglycerol (16:0/18:1(9Z)/18:1(11Z)) in the cytosol. Phospholipid: diacylglycerol acyltransferase (18:1(11Z)), encoded by THOM_0977-t26_1-p1.
- 1,2-Diacyl-sn-glycerol (1-hexadecanoyl,2-(9Z)-octadecenoyl, 16:0/18:1(9Z)) + 1-(11Z)-octadecenoyl,2-(9Z)-octadecenoyl-sn-glycerol 3-phosphate → 1-octadec-11-enoyl-sn-glycerol 3-phosphate + Triacylglycerol (16:0/18:1(9Z)/18:1(9Z)) in the cytosol. Phospholipid: diacylglycerol acyltransferase (18:1(9Z)), encoded by THOM_0977-t26_1-p1.
- 1,2-Diacyl-sn-glycerol (1-hexadecanoyl,2-(9Z)-octadecenoyl, 16:0/18:1(9Z)) + 1,2-di-(9Z)-octadecenoyl-sn-glycerol 3-phosphate → 1-octadec-9-enoyl-sn-glycerol 3-phosphate + Triacylglycerol (16:0/18:1(9Z)/18:1(9Z)) in the cytosol. Phospholipid: diacylglycerol acyltransferase (18:1(9Z)), encoded by THOM_0977-t26_1-p1.
- 1,2-Diacyl-sn-glycerol (1-(11Z)-octadecenoyl,2-(9Z)-octadecenoyl, 18:1(11Z)/18:1(9Z)) + 1-(11Z)-octadecenoyl,2-hexadecanoyl-sn-glycerol 3-phosphate → 1-octadec-11-enoyl-sn-glycerol 3-phosphate + Triacylglycerol (18:1(11Z)/18:1(9Z)/16:0) in the cytosol. Phospholipid: diacylglycerol acyltransferase (16:0), encoded by THOM_0977-t26_1-p1.
- 1,2-Diacyl-sn-glycerol (1-(11Z)-octadecenoyl,2-(9Z)-octadecenoyl, 18:1(11Z)/18:1(9Z)) + 1-(9Z)-octadecenoyl,2-hexadecanoyl-sn-glycerol 3-phosphate → 1-octadec-9-enoyl-sn-glycerol 3-phosphate + Triacylglycerol (18:1(11Z)/18:1(9Z)/16:0) in the cytosol. Phospholipid: diacylglycerol acyltransferase (16:0), encoded by THOM_0977-t26_1-p1.
- 1,2-Diacyl-sn-glycerol (1-(11Z)-octadecenoyl,2-(9Z)-octadecenoyl, 18:1(11Z)/18:1(9Z)) + 1-hexadecanoyl,2-(11Z)-octadecenoyl-sn-glycerol 3-phosphate → 1-hexadecanoyl-sn-glycerol 3-phosphate + Triacylglycerol (18:1(11Z)/18:1(9Z)/18:1(11Z)) in the cytosol. Phospholipid: diacylglycerol acyltransferase (18:1(11Z)), encoded by THOM_0977-t26_1-p1.
- 1,2-Diacyl-sn-glycerol (1-(9Z)-octadecenoyl,2-(11Z)-octadecenoyl, 18:1(9Z)/18:1(11Z)) + 1-(11Z)-octadecenoyl,2-hexadecanoyl-sn-glycerol 3-phosphate → 1-octadec-11-enoyl-sn-glycerol 3-phosphate + Triacylglycerol (18:1(9Z)/18:1(11Z)/16:0) in the cytosol. Phospholipid: diacylglycerol acyltransferase (16:0), encoded by THOM_0977-t26_1-p1.
- 1,2-Diacyl-sn-glycerol (1-(9Z)-octadecenoyl,2-(11Z)-octadecenoyl, 18:1(9Z)/18:1(11Z)) + 1-hexadecanoyl,2-(9Z)-octadecenoyl-sn-glycerol 3-phosphate → 1-hexadecanoyl-sn-glycerol 3-phosphate + Triacylglycerol (18:1(9Z)/18:1(11Z)/18:1(9Z)) in the cytosol. Phospholipid: diacylglycerol acyltransferase (18:1(9Z)), encoded by THOM_0977-t26_1-p1.
- 1,2-Diacyl-sn-glycerol (1-(9Z)-octadecenoyl,2-(11Z)-octadecenoyl, 18:1(9Z)/18:1(11Z)) + 1,2-di-(9Z)-octadecenoyl-sn-glycerol 3-phosphate → 1-octadec-9-enoyl-sn-glycerol 3-phosphate + Triacylglycerol (18:1(9Z)/18:1(11Z)/18:1(9Z)) in the cytosol. Phospholipid: diacylglycerol acyltransferase (18:1(9Z)), encoded by THOM_0977-t26_1-p1.
- 1,2-Diacyl-sn-glycerol (1,2-di-(9Z)-octadecenoyl, 18:1(9Z)/18:1(9Z)) + 1-hexadecanoyl,2-(11Z)-octadecenoyl-sn-glycerol 3-phosphate → 1-hexadecanoyl-sn-glycerol 3-phosphate + Triacylglycerol (18:1(9Z)/18:1(9Z)/18:1(11Z)) in the cytosol. Phospholipid: diacylglycerol acyltransferase (18:1(11Z)), encoded by THOM_0977-t26_1-p1.
- 1,2-Diacyl-sn-glycerol (1,2-di-(9Z)-octadecenoyl, 18:1(9Z)/18:1(9Z)) + 1-(11Z)-octadecenoyl,2-(11Z)-octadecenoyl-sn-glycerol 3-phosphate → 1-octadec-11-enoyl-sn-glycerol 3-phosphate + Triacylglycerol (18:1(9Z)/18:1(9Z)/18:1(11Z)) in the cytosol. Phospholipid: diacylglycerol acyltransferase (18:1(11Z)), encoded by THOM_0977-t26_1-p1.
- 1,2-Diacyl-sn-glycerol (1,2-di-(9Z)-octadecenoyl, 18:1(9Z)/18:1(9Z)) + 1-(9Z)-octadecenoyl,2-(11Z)-octadecenoyl-sn-glycerol 3-phosphate → 1-octadec-9-enoyl-sn-glycerol 3-phosphate + Triacylglycerol (18:1(9Z)/18:1(9Z)/18:1(11Z)) in the cytosol. Phospholipid: diacylglycerol acyltransferase (18:1(11Z)), encoded by THOM_0977-t26_1-p1.
- Glycerol 3-phosphate + Palmitoyl-CoA (n-C16:0CoA) → 1-hexadecanoyl-sn-glycerol 3-phosphate + CoA in the cytosol. Glycerol-3-phosphate: acyl-coa acyltransferase (16:0) (EC 2.3.1.15), encoded by THOM_3269-t26_1-p1.
- 1,2-Diacyl-sn-glycerol (1-hexadecanoyl,2-(11Z)-octadecenoyl, 16:0/18:1(11Z)) + 1-(11Z)-octadecenoyl,2-hexadecanoyl-sn-glycerol 3-phosphate → 1-octadec-11-enoyl-sn-glycerol 3-phosphate + Triacylglycerol (16:0/18:1(11Z)/16:0) in the cytosol. Phospholipid: diacylglycerol acyltransferase (16:0), encoded by THOM_0977-t26_1-p1.
- 1,2-Diacyl-sn-glycerol (1-hexadecanoyl,2-(11Z)-octadecenoyl, 16:0/18:1(11Z)) + 1-(9Z)-octadecenoyl,2-hexadecanoyl-sn-glycerol 3-phosphate → 1-octadec-9-enoyl-sn-glycerol 3-phosphate + Triacylglycerol (16:0/18:1(11Z)/16:0) in the cytosol. Phospholipid: diacylglycerol acyltransferase (16:0), encoded by THOM_0977-t26_1-p1.
- 1,2-Diacyl-sn-glycerol (1-hexadecanoyl,2-(9Z)-octadecenoyl, 16:0/18:1(9Z)) + 1-(11Z)-octadecenoyl,2-(11Z)-octadecenoyl-sn-glycerol 3-phosphate → 1-octadec-11-enoyl-sn-glycerol 3-phosphate + Triacylglycerol (16:0/18:1(9Z)/18:1(11Z)) in the cytosol. Phospholipid: diacylglycerol acyltransferase (18:1(11Z)), encoded by THOM_0977-t26_1-p1.
- 1,2-Diacyl-sn-glycerol (1-hexadecanoyl,2-(9Z)-octadecenoyl, 16:0/18:1(9Z)) + 1-(9Z)-octadecenoyl,2-(11Z)-octadecenoyl-sn-glycerol 3-phosphate → 1-octadec-9-enoyl-sn-glycerol 3-phosphate + Triacylglycerol (16:0/18:1(9Z)/18:1(11Z)) in the cytosol. Phospholipid: diacylglycerol acyltransferase (18:1(11Z)), encoded by THOM_0977-t26_1-p1.
- 1,2-Diacyl-sn-glycerol (1-octadecanoyl,2-(9Z)-octadecenoyl, 18:0/18:1(9Z)) + 1-hexadecanoyl,2-(11Z)-octadecenoyl-sn-glycerol 3-phosphate → 1-hexadecanoyl-sn-glycerol 3-phosphate + Triacylglycerol (18:0/18:1(9Z)/18:1(11Z)) in the cytosol. Phospholipid: diacylglycerol acyltransferase (18:1(11Z)), encoded by THOM_0977-t26_1-p1.
- 1,2-Diacyl-sn-glycerol (1-octadecanoyl,2-(9Z)-octadecenoyl, 18:0/18:1(9Z)) + 1-(11Z)-octadecenoyl,2-(9Z)-octadecenoyl-sn-glycerol 3-phosphate → 1-octadec-11-enoyl-sn-glycerol 3-phosphate + Triacylglycerol (18:0/18:1(9Z)/18:1(9Z)) in the cytosol. Phospholipid: diacylglycerol acyltransferase (18:1(9Z)), encoded by THOM_0977-t26_1-p1.
- 1,2-Diacyl-sn-glycerol (1,2-di-(11Z)-octadecenoyl, 18:1(11Z)/18:1(11Z)) + 1-(11Z)-octadecenoyl,2-hexadecanoyl-sn-glycerol 3-phosphate → 1-octadec-11-enoyl-sn-glycerol 3-phosphate + Triacylglycerol (18:1(11Z)/18:1(11Z)/16:0) in the cytosol. Phospholipid: diacylglycerol acyltransferase (16:0), encoded by THOM_0977-t26_1-p1.
- 1,2-Diacyl-sn-glycerol (1,2-di-(11Z)-octadecenoyl, 18:1(11Z)/18:1(11Z)) + 1-(11Z)-octadecenoyl,2-(11Z)-octadecenoyl-sn-glycerol 3-phosphate → 1-octadec-11-enoyl-sn-glycerol 3-phosphate + Triacylglycerol (18:1(11Z)/18:1(11Z)/18:1(11Z)) in the cytosol. Phospholipid: diacylglycerol acyltransferase (18:1(11Z)), encoded by THOM_0977-t26_1-p1.
- 1,2-Diacyl-sn-glycerol (1,2-di-(11Z)-octadecenoyl, 18:1(11Z)/18:1(11Z)) + 1,2-di-(9Z)-octadecenoyl-sn-glycerol 3-phosphate → 1-octadec-9-enoyl-sn-glycerol 3-phosphate + Triacylglycerol (18:1(11Z)/18:1(11Z)/18:1(9Z)) in the cytosol. Phospholipid: diacylglycerol acyltransferase (18:1(9Z)), encoded by THOM_0977-t26_1-p1.
- 1,2-Diacyl-sn-glycerol (1-(11Z)-octadecenoyl,2-(9Z)-octadecenoyl, 18:1(11Z)/18:1(9Z)) + 1-hexadecanoyl,2-(9Z)-octadecenoyl-sn-glycerol 3-phosphate → 1-hexadecanoyl-sn-glycerol 3-phosphate + Triacylglycerol (18:1(11Z)/18:1(9Z)/18:1(9Z)) in the cytosol. Phospholipid: diacylglycerol acyltransferase (18:1(9Z)), encoded by THOM_0977-t26_1-p1.
- 1,2-Diacyl-sn-glycerol (1-(11Z)-octadecenoyl,2-(9Z)-octadecenoyl, 18:1(11Z)/18:1(9Z)) + 1-(11Z)-octadecenoyl,2-(9Z)-octadecenoyl-sn-glycerol 3-phosphate → 1-octadec-11-enoyl-sn-glycerol 3-phosphate + Triacylglycerol (18:1(11Z)/18:1(9Z)/18:1(9Z)) in the cytosol. Phospholipid: diacylglycerol acyltransferase (18:1(9Z)), encoded by THOM_0977-t26_1-p1.
- 1,2-Diacyl-sn-glycerol (1-(11Z)-octadecenoyl,2-(9Z)-octadecenoyl, 18:1(11Z)/18:1(9Z)) + 1,2-di-(9Z)-octadecenoyl-sn-glycerol 3-phosphate → 1-octadec-9-enoyl-sn-glycerol 3-phosphate + Triacylglycerol (18:1(11Z)/18:1(9Z)/18:1(9Z)) in the cytosol. Phospholipid: diacylglycerol acyltransferase (18:1(9Z)), encoded by THOM_0977-t26_1-p1.
- 1,2-Diacyl-sn-glycerol (1-(9Z)-octadecenoyl,2-(11Z)-octadecenoyl, 18:1(9Z)/18:1(11Z)) + 1-octadecanoyl,2-(9Z)-octadecenoyl-sn-glycerol 3-phosphate → 1-octadecanoyl-sn-glycerol 3-phosphate + Triacylglycerol (18:1(9Z)/18:1(11Z)/18:1(9Z)) in the cytosol. Phospholipid: diacylglycerol acyltransferase (18:1(9Z)), encoded by THOM_0977-t26_1-p1.
- 1,2-Diacyl-sn-glycerol (1,2-di-(9Z)-octadecenoyl, 18:1(9Z)/18:1(9Z)) + 1-(11Z)-octadecenoyl,2-hexadecanoyl-sn-glycerol 3-phosphate → 1-octadec-11-enoyl-sn-glycerol 3-phosphate + Triacylglycerol (18:1(9Z)/18:1(9Z)/16:0) in the cytosol. Phospholipid: diacylglycerol acyltransferase (16:0), encoded by THOM_0977-t26_1-p1.
- 1,2-Diacyl-sn-glycerol (1,2-di-(9Z)-octadecenoyl, 18:1(9Z)/18:1(9Z)) + 1-hexadecanoyl,2-(9Z)-octadecenoyl-sn-glycerol 3-phosphate → 1-hexadecanoyl-sn-glycerol 3-phosphate + Triacylglycerol (18:1(9Z)/18:1(9Z)/18:1(9Z)) in the cytosol. Phospholipid: diacylglycerol acyltransferase (18:1(9Z)), encoded by THOM_0977-t26_1-p1.
- 1,2-Diacyl-sn-glycerol (1,2-di-(9Z)-octadecenoyl, 18:1(9Z)/18:1(9Z)) + 1-octadecanoyl,2-(9Z)-octadecenoyl-sn-glycerol 3-phosphate → 1-octadecanoyl-sn-glycerol 3-phosphate + Triacylglycerol (18:1(9Z)/18:1(9Z)/18:1(9Z)) in the cytosol. Phospholipid: diacylglycerol acyltransferase (18:1(9Z)), encoded by THOM_0977-t26_1-p1.
- 1,2-Diacyl-sn-glycerol (1,2-di-(9Z)-octadecenoyl, 18:1(9Z)/18:1(9Z)) + 1-(11Z)-octadecenoyl,2-(9Z)-octadecenoyl-sn-glycerol 3-phosphate → 1-octadec-11-enoyl-sn-glycerol 3-phosphate + Triacylglycerol (18:1(9Z)/18:1(9Z)/18:1(9Z)) in the cytosol. Phospholipid: diacylglycerol acyltransferase (18:1(9Z)), encoded by THOM_0977-t26_1-p1.
- 1,2-Diacyl-sn-glycerol (1,2-di-(9Z)-octadecenoyl, 18:1(9Z)/18:1(9Z)) + 1,2-di-(9Z)-octadecenoyl-sn-glycerol 3-phosphate → 1-octadec-9-enoyl-sn-glycerol 3-phosphate + Triacylglycerol (18:1(9Z)/18:1(9Z)/18:1(9Z)) in the cytosol. Phospholipid: diacylglycerol acyltransferase (18:1(9Z)), encoded by THOM_0977-t26_1-p1.
- 1 2 Diacylglycerol yeast specific + Phosphatidylcholine yeast specific → 1 Acyl sn glycerol 3 phosphocholine yeast specific + Triglyceride yeast specific in the cytosol. Phosphatidylcholine diacylglycerol acyltransferase, encoded by THOM_0977-t26_1-p1.
- ATP + CoA + Octadecenoate (18:1(9Z)) → AMP + (9Z)-octadecenoyl-coa + Diphosphate in the cytosol. Long-chain acyl-CoA synthetase (18:1(9Z)), encoded by THOM_2271-t26_1-p1.
- Glycerol 3-phosphate + (9Z)-octadecenoyl-coa → 1-octadec-9-enoyl-sn-glycerol 3-phosphate + CoA in the cytosol. Glycerol-3-phosphate: acyl-coa acyltransferase (18:1(9Z)), encoded by THOM_3269-t26_1-p1.
- 1,2-Diacyl-sn-glycerol (1-hexadecanoyl,2-(11Z)-octadecenoyl, 16:0/18:1(11Z)) + 1-hexadecanoyl,2-(11Z)-octadecenoyl-sn-glycerol 3-phosphate → 1-hexadecanoyl-sn-glycerol 3-phosphate + Triacylglycerol (16:0/18:1(11Z)/18:1(11Z)) in the cytosol. Phospholipid: diacylglycerol acyltransferase (18:1(11Z)), encoded by THOM_0977-t26_1-p1.
- 1,2-Diacyl-sn-glycerol (1-hexadecanoyl,2-(11Z)-octadecenoyl, 16:0/18:1(11Z)) + 1-(11Z)-octadecenoyl,2-(11Z)-octadecenoyl-sn-glycerol 3-phosphate → 1-octadec-11-enoyl-sn-glycerol 3-phosphate + Triacylglycerol (16:0/18:1(11Z)/18:1(11Z)) in the cytosol. Phospholipid: diacylglycerol acyltransferase (18:1(11Z)), encoded by THOM_0977-t26_1-p1.
- 1,2-Diacyl-sn-glycerol (1-hexadecanoyl,2-(11Z)-octadecenoyl, 16:0/18:1(11Z)) + 1-(11Z)-octadecenoyl,2-(9Z)-octadecenoyl-sn-glycerol 3-phosphate → 1-octadec-11-enoyl-sn-glycerol 3-phosphate + Triacylglycerol (16:0/18:1(11Z)/18:1(9Z)) in the cytosol. Phospholipid: diacylglycerol acyltransferase (18:1(9Z)), encoded by THOM_0977-t26_1-p1.
- 1,2-Diacyl-sn-glycerol (1-octadecanoyl,2-(9Z)-octadecenoyl, 18:0/18:1(9Z)) + 1-octadecanoyl,2-(9Z)-octadecenoyl-sn-glycerol 3-phosphate → 1-octadecanoyl-sn-glycerol 3-phosphate + Triacylglycerol (18:0/18:1(9Z)/18:1(9Z)) in the cytosol. Phospholipid: diacylglycerol acyltransferase (18:1(9Z)), encoded by THOM_0977-t26_1-p1.
- 1,2-Diacyl-sn-glycerol (1,2-di-(11Z)-octadecenoyl, 18:1(11Z)/18:1(11Z)) + 1-(11Z)-octadecenoyl,2-(9Z)-octadecenoyl-sn-glycerol 3-phosphate → 1-octadec-11-enoyl-sn-glycerol 3-phosphate + Triacylglycerol (18:1(11Z)/18:1(11Z)/18:1(9Z)) in the cytosol. Phospholipid: diacylglycerol acyltransferase (18:1(9Z)), encoded by THOM_0977-t26_1-p1.
- 1,2-Diacyl-sn-glycerol (1-(11Z)-octadecenoyl,2-(9Z)-octadecenoyl, 18:1(11Z)/18:1(9Z)) + 1-(11Z)-octadecenoyl,2-(11Z)-octadecenoyl-sn-glycerol 3-phosphate → 1-octadec-11-enoyl-sn-glycerol 3-phosphate + Triacylglycerol (18:1(11Z)/18:1(9Z)/18:1(11Z)) in the cytosol. Phospholipid: diacylglycerol acyltransferase (18:1(11Z)), encoded by THOM_0977-t26_1-p1.
- 1,2-Diacyl-sn-glycerol (1-(11Z)-octadecenoyl,2-(9Z)-octadecenoyl, 18:1(11Z)/18:1(9Z)) + 1-(9Z)-octadecenoyl,2-(11Z)-octadecenoyl-sn-glycerol 3-phosphate → 1-octadec-9-enoyl-sn-glycerol 3-phosphate + Triacylglycerol (18:1(11Z)/18:1(9Z)/18:1(11Z)) in the cytosol. Phospholipid: diacylglycerol acyltransferase (18:1(11Z)), encoded by THOM_0977-t26_1-p1.
- 1,2-Diacyl-sn-glycerol (1-(9Z)-octadecenoyl,2-(11Z)-octadecenoyl, 18:1(9Z)/18:1(11Z)) + 1-(9Z)-octadecenoyl,2-hexadecanoyl-sn-glycerol 3-phosphate → 1-octadec-9-enoyl-sn-glycerol 3-phosphate + Triacylglycerol (18:1(9Z)/18:1(11Z)/16:0) in the cytosol. Phospholipid: diacylglycerol acyltransferase (16:0), encoded by THOM_0977-t26_1-p1.
- 1,2-Diacyl-sn-glycerol (1-(9Z)-octadecenoyl,2-(11Z)-octadecenoyl, 18:1(9Z)/18:1(11Z)) + 1-hexadecanoyl,2-(11Z)-octadecenoyl-sn-glycerol 3-phosphate → 1-hexadecanoyl-sn-glycerol 3-phosphate + Triacylglycerol (18:1(9Z)/18:1(11Z)/18:1(11Z)) in the cytosol. Phospholipid: diacylglycerol acyltransferase (18:1(11Z)), encoded by THOM_0977-t26_1-p1.
- 1,2-Diacyl-sn-glycerol (1-(9Z)-octadecenoyl,2-(11Z)-octadecenoyl, 18:1(9Z)/18:1(11Z)) + 1-(9Z)-octadecenoyl,2-(11Z)-octadecenoyl-sn-glycerol 3-phosphate → 1-octadec-9-enoyl-sn-glycerol 3-phosphate + Triacylglycerol (18:1(9Z)/18:1(11Z)/18:1(11Z)) in the cytosol. Phospholipid: diacylglycerol acyltransferase (18:1(11Z)), encoded by THOM_0977-t26_1-p1.
- 1,2-Diacyl-sn-glycerol (1-(9Z)-octadecenoyl,2-(11Z)-octadecenoyl, 18:1(9Z)/18:1(11Z)) + 1-(11Z)-octadecenoyl,2-(9Z)-octadecenoyl-sn-glycerol 3-phosphate → 1-octadec-11-enoyl-sn-glycerol 3-phosphate + Triacylglycerol (18:1(9Z)/18:1(11Z)/18:1(9Z)) in the cytosol. Phospholipid: diacylglycerol acyltransferase (18:1(9Z)), encoded by THOM_0977-t26_1-p1.
- ATP + CoA + Octadecanoate (n-C18:0) → AMP + Octadecanoyl-coa + Diphosphate in the cytosol. Long-chain acyl-CoA synthetase (18:0), encoded by THOM_2271-t26_1-p1.
- Glycerol 3-phosphate + Octadecanoyl-coa → 1-octadecanoyl-sn-glycerol 3-phosphate + CoA in the cytosol. Glycerol-3-phosphate: acyl-coa acyltransferase (18:0), encoded by THOM_3269-t26_1-p1.
- 1,2-Diacyl-sn-glycerol (1-hexadecanoyl,2-(11Z)-octadecenoyl, 16:0/18:1(11Z)) + 1-(9Z)-octadecenoyl,2-(11Z)-octadecenoyl-sn-glycerol 3-phosphate → 1-octadec-9-enoyl-sn-glycerol 3-phosphate + Triacylglycerol (16:0/18:1(11Z)/18:1(11Z)) in the cytosol. Phospholipid: diacylglycerol acyltransferase (18:1(11Z)), encoded by THOM_0977-t26_1-p1.
- 1,2-Diacyl-sn-glycerol (1-hexadecanoyl,2-(11Z)-octadecenoyl, 16:0/18:1(11Z)) + 1-hexadecanoyl,2-(9Z)-octadecenoyl-sn-glycerol 3-phosphate → 1-hexadecanoyl-sn-glycerol 3-phosphate + Triacylglycerol (16:0/18:1(11Z)/18:1(9Z)) in the cytosol. Phospholipid: diacylglycerol acyltransferase (18:1(9Z)), encoded by THOM_0977-t26_1-p1.
- 1,2-Diacyl-sn-glycerol (1-hexadecanoyl,2-(9Z)-octadecenoyl, 16:0/18:1(9Z)) + 1-(9Z)-octadecenoyl,2-hexadecanoyl-sn-glycerol 3-phosphate → 1-octadec-9-enoyl-sn-glycerol 3-phosphate + Triacylglycerol (16:0/18:1(9Z)/16:0) in the cytosol. Phospholipid: diacylglycerol acyltransferase (16:0), encoded by THOM_0977-t26_1-p1.
- 1,2-Diacyl-sn-glycerol (1-hexadecanoyl,2-(9Z)-octadecenoyl, 16:0/18:1(9Z)) + 1-hexadecanoyl,2-(9Z)-octadecenoyl-sn-glycerol 3-phosphate → 1-hexadecanoyl-sn-glycerol 3-phosphate + Triacylglycerol (16:0/18:1(9Z)/18:1(9Z)) in the cytosol. Phospholipid: diacylglycerol acyltransferase (18:1(9Z)), encoded by THOM_0977-t26_1-p1.
- 1,2-Diacyl-sn-glycerol (1-hexadecanoyl,2-(9Z)-octadecenoyl, 16:0/18:1(9Z)) + 1-octadecanoyl,2-(9Z)-octadecenoyl-sn-glycerol 3-phosphate → 1-octadecanoyl-sn-glycerol 3-phosphate + Triacylglycerol (16:0/18:1(9Z)/18:1(9Z)) in the cytosol. Phospholipid: diacylglycerol acyltransferase (18:1(9Z)), encoded by THOM_0977-t26_1-p1.
- 1,2-Diacyl-sn-glycerol (1-octadecanoyl,2-(9Z)-octadecenoyl, 18:0/18:1(9Z)) + 1-(11Z)-octadecenoyl,2-hexadecanoyl-sn-glycerol 3-phosphate → 1-octadec-11-enoyl-sn-glycerol 3-phosphate + Triacylglycerol (18:0/18:1(9Z)/16:0) in the cytosol. Phospholipid: diacylglycerol acyltransferase (16:0), encoded by THOM_0977-t26_1-p1.
- 1,2-Diacyl-sn-glycerol (1-octadecanoyl,2-(9Z)-octadecenoyl, 18:0/18:1(9Z)) + 1-(9Z)-octadecenoyl,2-hexadecanoyl-sn-glycerol 3-phosphate → 1-octadec-9-enoyl-sn-glycerol 3-phosphate + Triacylglycerol (18:0/18:1(9Z)/16:0) in the cytosol. Phospholipid: diacylglycerol acyltransferase (16:0), encoded by THOM_0977-t26_1-p1.
- 1,2-Diacyl-sn-glycerol (1-octadecanoyl,2-(9Z)-octadecenoyl, 18:0/18:1(9Z)) + 1-(11Z)-octadecenoyl,2-(11Z)-octadecenoyl-sn-glycerol 3-phosphate → 1-octadec-11-enoyl-sn-glycerol 3-phosphate + Triacylglycerol (18:0/18:1(9Z)/18:1(11Z)) in the cytosol. Phospholipid: diacylglycerol acyltransferase (18:1(11Z)), encoded by THOM_0977-t26_1-p1.
- 1,2-Diacyl-sn-glycerol (1-octadecanoyl,2-(9Z)-octadecenoyl, 18:0/18:1(9Z)) + 1-(9Z)-octadecenoyl,2-(11Z)-octadecenoyl-sn-glycerol 3-phosphate → 1-octadec-9-enoyl-sn-glycerol 3-phosphate + Triacylglycerol (18:0/18:1(9Z)/18:1(11Z)) in the cytosol. Phospholipid: diacylglycerol acyltransferase (18:1(11Z)), encoded by THOM_0977-t26_1-p1.
- 1,2-Diacyl-sn-glycerol (1-octadecanoyl,2-(9Z)-octadecenoyl, 18:0/18:1(9Z)) + 1-hexadecanoyl,2-(9Z)-octadecenoyl-sn-glycerol 3-phosphate → 1-hexadecanoyl-sn-glycerol 3-phosphate + Triacylglycerol (18:0/18:1(9Z)/18:1(9Z)) in the cytosol. Phospholipid: diacylglycerol acyltransferase (18:1(9Z)), encoded by THOM_0977-t26_1-p1.
- 1,2-Diacyl-sn-glycerol (1-octadecanoyl,2-(9Z)-octadecenoyl, 18:0/18:1(9Z)) + 1,2-di-(9Z)-octadecenoyl-sn-glycerol 3-phosphate → 1-octadec-9-enoyl-sn-glycerol 3-phosphate + Triacylglycerol (18:0/18:1(9Z)/18:1(9Z)) in the cytosol. Phospholipid: diacylglycerol acyltransferase (18:1(9Z)), encoded by THOM_0977-t26_1-p1.
- 1,2-Diacyl-sn-glycerol (1,2-di-(11Z)-octadecenoyl, 18:1(11Z)/18:1(11Z)) + 1-(9Z)-octadecenoyl,2-hexadecanoyl-sn-glycerol 3-phosphate → 1-octadec-9-enoyl-sn-glycerol 3-phosphate + Triacylglycerol (18:1(11Z)/18:1(11Z)/16:0) in the cytosol. Phospholipid: diacylglycerol acyltransferase (16:0), encoded by THOM_0977-t26_1-p1.
- 1,2-Diacyl-sn-glycerol (1,2-di-(11Z)-octadecenoyl, 18:1(11Z)/18:1(11Z)) + 1-hexadecanoyl,2-(11Z)-octadecenoyl-sn-glycerol 3-phosphate → 1-hexadecanoyl-sn-glycerol 3-phosphate + Triacylglycerol (18:1(11Z)/18:1(11Z)/18:1(11Z)) in the cytosol. Phospholipid: diacylglycerol acyltransferase (18:1(11Z)), encoded by THOM_0977-t26_1-p1.
- 1,2-Diacyl-sn-glycerol (1,2-di-(11Z)-octadecenoyl, 18:1(11Z)/18:1(11Z)) + 1-(9Z)-octadecenoyl,2-(11Z)-octadecenoyl-sn-glycerol 3-phosphate → 1-octadec-9-enoyl-sn-glycerol 3-phosphate + Triacylglycerol (18:1(11Z)/18:1(11Z)/18:1(11Z)) in the cytosol. Phospholipid: diacylglycerol acyltransferase (18:1(11Z)), encoded by THOM_0977-t26_1-p1.
- 1,2-Diacyl-sn-glycerol (1,2-di-(11Z)-octadecenoyl, 18:1(11Z)/18:1(11Z)) + 1-hexadecanoyl,2-(9Z)-octadecenoyl-sn-glycerol 3-phosphate → 1-hexadecanoyl-sn-glycerol 3-phosphate + Triacylglycerol (18:1(11Z)/18:1(11Z)/18:1(9Z)) in the cytosol. Phospholipid: diacylglycerol acyltransferase (18:1(9Z)), encoded by THOM_0977-t26_1-p1.
- 1,2-Diacyl-sn-glycerol (1,2-di-(11Z)-octadecenoyl, 18:1(11Z)/18:1(11Z)) + 1-octadecanoyl,2-(9Z)-octadecenoyl-sn-glycerol 3-phosphate → 1-octadecanoyl-sn-glycerol 3-phosphate + Triacylglycerol (18:1(11Z)/18:1(11Z)/18:1(9Z)) in the cytosol. Phospholipid: diacylglycerol acyltransferase (18:1(9Z)), encoded by THOM_0977-t26_1-p1.
- 1,2-Diacyl-sn-glycerol (1-(11Z)-octadecenoyl,2-(9Z)-octadecenoyl, 18:1(11Z)/18:1(9Z)) + 1-octadecanoyl,2-(9Z)-octadecenoyl-sn-glycerol 3-phosphate → 1-octadecanoyl-sn-glycerol 3-phosphate + Triacylglycerol (18:1(11Z)/18:1(9Z)/18:1(9Z)) in the cytosol. Phospholipid: diacylglycerol acyltransferase (18:1(9Z)), encoded by THOM_0977-t26_1-p1.
- 1,2-Diacyl-sn-glycerol (1-(9Z)-octadecenoyl,2-(11Z)-octadecenoyl, 18:1(9Z)/18:1(11Z)) + 1-(11Z)-octadecenoyl,2-(11Z)-octadecenoyl-sn-glycerol 3-phosphate → 1-octadec-11-enoyl-sn-glycerol 3-phosphate + Triacylglycerol (18:1(9Z)/18:1(11Z)/18:1(11Z)) in the cytosol. Phospholipid: diacylglycerol acyltransferase (18:1(11Z)), encoded by THOM_0977-t26_1-p1.
- 1,2-Diacyl-sn-glycerol (1,2-di-(9Z)-octadecenoyl, 18:1(9Z)/18:1(9Z)) + 1-(9Z)-octadecenoyl,2-hexadecanoyl-sn-glycerol 3-phosphate → 1-octadec-9-enoyl-sn-glycerol 3-phosphate + Triacylglycerol (18:1(9Z)/18:1(9Z)/16:0) in the cytosol. Phospholipid: diacylglycerol acyltransferase (16:0), encoded by THOM_0977-t26_1-p1.

Genes: THOM_0395-t26_1-p1, THOM_2271-t26_1-p1, THOM_3269-t26_1-p1, THOM_0977-t26_1-p1